Arginine and proline metabolism in an organism or community that the file does not name
Subsystem of A_shahii (behzadk/ParaGEM), a genome-scale metabolic model of an organism or community that the file does not name. It holds 18 reactions and 15 genes.
The model file names no subsystems; reactions are grouped by the subsystem or pathway that their identifiers have in BiGG, VMH, KEGG or MetaCyc, so a group may be only a fragment of its pathway.

reaction | equation | compartment | EC | gene rule | PMID
Acetylglutamate kinase | N-Acetyl-L-glutamate + ATP -> N-Acetyl-L-glutamyl 5-phosphate + ADP | cytosol | 2.7.2.8 | CBK64136_1 | -
N-acetyl-g-glutamyl-phosphate reductase | N-Acetyl-L-glutamate 5-semialdehyde + NADP+ + Phosphate <-> N-Acetyl-L-glutamyl 5-phosphate + H+ + NADPH | cytosol | 1.2.1.38 | CBK64139_1 | -
Acetylornithine transaminase | N2-Acetyl-L-ornithine + 2-Oxoglutarate <-> N-Acetyl-L-glutamate 5-semialdehyde + L-Glutamate | cytosol | 2.6.1.11 | CBK63600_1 or CBK64138_1 | -
Glutamate 5-kinase | ATP + L-Glutamate -> ADP + L-Glutamate 5-phosphate | cytosol | 2.7.2.11 | CBK63865_1 | -
Glutamate-5-semialdehyde dehydrogenase | L-Glutamate 5-phosphate + H+ + NADPH -> L-Glutamate 5-semialdehyde + NADP+ + Phosphate | cytosol | 1.2.1.41 | CBK63864_1 | -
L-glutamate 5-semialdehyde dehydratase (spontaneous) | L-Glutamate 5-semialdehyde -> 1-Pyrroline-5-carboxylate + H+ + H2O | cytosol | - | none (spontaneous) | -
Pyrroline-5-carboxylate reductase(nadh) | 1-Pyrroline-5-carboxylate + 2 H+ + NADH -> NAD+ + L-Proline | cytosol | 1.5.99.8 | - | -
Glutamate 5 semialdehyde dehydrogenase | L-Glutamate 5-phosphate + H+ + NADH -> L-Glutamate 5-semialdehyde + NAD+ + Phosphate | cytosol | 1.2.1.41 | CBK63864_1 | -
Aminopeptidase (pro-gly) | H2O + L-Prolinylglycine -> Glycine + L-Proline | cytosol | - | CBK63707_1 | -
Carbamoyl-phosphate synthase (glutamine-hydrolysing) | 2 ATP + L-Glutamine + H2O + Bicarbonate -> 2 ADP + Carbamoyl phosphate + L-Glutamate + 2 H+ + Phosphate | cytosol | 6.3.5.5 | CBK65177_1 and CBK65178_1 | -
Ornithine carbamoyltransferase | Carbamoyl phosphate + Ornithine <-> L-Citrulline + H+ + Phosphate | cytosol | 2.1.3.3 | CBK64137_1 | -
Argininosuccinate synthase | L-Aspartate + ATP + L-Citrulline -> AMP + N(omega)-(L-Arginino)succinate + H+ + Diphosphate | cytosol | 6.3.4.5 | CBK64140_1 | -
Argininosuccinate lyase | N(omega)-(L-Arginino)succinate <-> L-Arginine + Fumarate | cytosol | 4.3.2.1 | CBK64135_1 | -
Arginine decarboxylase | L-Arginine + H+ -> Agmatine + CO2 | cytosol | 4.1.1.19 | CBK62911_1 | -
Agmatinase | Agmatine + H2O -> Putrescine + Urea | cytosol | 3.5.3.11 | CBK64440_1 | -
Putrescine Transaminase | 2-Oxoglutarate + Putrescine -> 4-Aminobutanal + L-Glutamate | cytosol | 2.6.1.82 | CBK63600_1 | -
Aminobutyraldehyde dehydrogenase | 4-Aminobutanal + H2O + NAD+ -> 4-Aminobutanoate + 2 H+ + NADH | cytosol | 1.2.1.3 | CBK64061_1 | -
Ornithine transaminase | 2-Oxoglutarate + Ornithine -> L-Glutamate + L-Glutamate 5-semialdehyde | cytosol | 2.6.1.13 | CBK63600_1 or CBK64138_1 | -